One subsystem of 2702.491 (emmamglass/bacterialvaginosis_interactions), a genome-scale metabolic model of Gardnerella vaginalis: 16 reactions and 15 genes.
The model file names no subsystems; reactions are grouped by the subsystem or pathway that their identifiers have in BiGG, VMH, KEGG or MetaCyc, so a group may be only a fragment of its pathway.
The model names genes by KEGG entries, such as gva:HMPREF0424_0141. These are probably homologs, not this organism's own genes.

reaction | equation | compartment | EC | gene rule | PMID
Homoserine O-Succinyltransferase | Succinyl-CoA + L-Homoserine → O-Succinyl-L-homoserine + CoA | cytosol | 2.3.1.46 | gva:HMPREF0424_0141 | -
Acetyl-CoA:L-homoserine O-acetyltransferase | Acetyl-CoA + L-Homoserine → O-Acetyl-L-homoserine + CoA | cytosol | 2.3.1.31 | gva:HMPREF0424_0141 | -
O-Acetyl-L-Homoserine:Hydrogen Sulfide S-(3-Amino-3-Carboxypropyl)Transferase | H2S + O-Acetyl-L-homoserine → Acetate + Homocysteine | cytosol | 2.5.1.49, 4.2.99.10 | gva:HMPREF0424_0640 | -
5-Methyltetrahydropteroyltriglutamate---Homocysteine S-Methyltransferase | Homocysteine + 5-Methyltetrahydropteroyltri-L-glutamate → L-Methionine + Tetrahydropteroyltri-L-glutamate | cytosol | 2.1.1.14 | gva:HMPREF0424_0934 | -
Methionine Adenosyltransferase | H2O + ATP + L-Methionine → Phosphate + PPi + S-Adenosyl-L-methionine + H+ | cytosol | 2.5.1.6 | gva:HMPREF0424_0913 | -
DNA (cytosine-5-)-methyltransferase | S-Adenosyl-L-methionine + DNA cytosine ⇌ S-Adenosyl-homocysteine + DNA 5-methylcytosine + H+ | cytosol | 2.1.1.37 | cfc:CFLV_04935 or plh:VT85_23895 | -
5-Methyltetrahydrofolate:L-homocysteine S-methyltransferase | Homocysteine + 5-Methyltetrahydrofolate ⇌ L-Methionine + Tetrahydrofolate | cytosol | 2.1.1.13 | daa:AKL17_2636 | -
Serine Acetyltransferase | Acetyl-CoA + L-Serine ⇌ CoA + O-Acetyl-L-serine | cytosol | 2.3.1.30 | gvg:HMPREF0421_21032 | -
Cysteine Synthase | H2S + O-Acetyl-L-serine → Acetate + L-Cysteine | cytosol | 2.5.1.47, 2.5.1.65 | gva:HMPREF0424_0549 or pfla:Pflav_073950 | -
CGT | L-Glutamate + Mercaptopyruvate ⇌ 2-Oxoglutarate + L-Cysteine | cytosol | 2.6.1.1, 2.6.1.3 | gva:HMPREF0424_1220 | -
L-Cysteate:2-oxoglutarate aminotransferase | L-Cysteate + 2-Oxoglutarate ⇌ 3-Sulfopyruvate + L-Glutamate | cytosol | 2.6.1.1 | gva:HMPREF0424_1220 | -
3-Sulfino-L-Alanine:2-Oxoglutarate Aminotransferase | 3-Sulfinoalanine + 2-Oxoglutarate ⇌ 3-Sulfinopyruvate + L-Glutamate | cytosol | 2.6.1.1 | gva:HMPREF0424_1220 | -
(R)-2-hydroxyacid:NAD+ oxidoreductase | (2R)-3-Sulfolactate + NAD ⇌ NADH + H+ + 3-Sulfopyruvate | cytosol | 1.1.1.272, 1.1.1.337 | gva:HMPREF0424_0584 | -
3-Mercaptolactate:NAD+ oxidoreductase | 3-Mercaptolactate + NAD ⇌ Mercaptopyruvate + NADH + H+ | cytosol | 1.1.1.27 | gva:HMPREF0424_0663 | -
S-(5-deoxy-D-ribos-5-yl)-L-homocysteine homocysteine-lyase[(4S)-4,5-dihydroxypentan-2,3-dione-forming] | S-Ribosylhomocysteine → N-(3-Oxododecanoyl)homoserine lactone + Homocysteine | cytosol | 4.4.1.21 | gva:HMPREF0424_1054 | -
L-Serine hydro-lyase (deaminating) | L-Serine ⇌ Dehydroalanine + H2O | cytosol | 4.3.1.17 | gva:HMPREF0424_0569 | -

Genes: gva:HMPREF0424_0141, gva:HMPREF0424_0934, cfc:CFLV_04935, plh:VT85_23895, gva:HMPREF0424_0549, pfla:Pflav_073950, gva:HMPREF0424_0913, gvg:HMPREF0421_21032, gva:HMPREF0424_0663, gva:HMPREF0424_1220, daa:AKL17_2636, gva:HMPREF0424_0640, gva:HMPREF0424_1054, gva:HMPREF0424_0584, gva:HMPREF0424_0569

Subsystem: Cysteine and methionine metabolism